# Metabolic pathways - Phyllopteryx taeniolatus (common seadragon) (part 6 of 13)
KEGG pathway ptao01100
Organism: Phyllopteryx taeniolatus (common seadragon) (Eukaryotes > Animals > Fishes > other Teleostei)
Genes are placed on KEGG's reference pathway by orthology. The organism may not use every step.

GPI-anchor biosynthesis, core oligosaccharide (module M00065, partly present):
1. 1-Phosphatidyl-D-myo-inositol <=> (GlcNAc)1 (Ino-P)1. UDP-N-acetyl-D-glucosamine + 1-Phosphatidyl-D-myo-inositol <=> UDP + G00143 (R05916, EC 2.4.1.198). Catalysed by phosphatidylinositol N-acetylglucosaminyltransferase subunit A: piga (133487111); phosphatidylinositol N-acetylglucosaminyltransferase subunit H: pigh (133468607); phosphatidylinositol N-acetylglucosaminyltransferase subunit C: pigc (133481426); phosphatidylinositol N-acetylglucosaminyltransferase subunit Q: pigq (133465396); phosphatidylinositol N-acetylglucosaminyltransferase subunit P: pigp (133469828); dolichol phosphate-mannose biosynthesis regulatory protein: dpm2 (133490383); phosphatidylinositol N-acetylglucosaminyltransferase subunit Y: 133478372.
2. (GlcNAc)1 (Ino-P)1 <=> (GlcN)1 (Ino-P)1. G00143 + H2O <=> G00144 + Acetate (R05917, EC 3.5.1.89). Catalysed by N-acetylglucosaminylphosphatidylinositol deacetylase: pigl (133467571).
3. (GlcN)1 (Ino-P)1 <=> (GlcN)1 (Ino(acyl)-P)1. Reaction R05918. No gene is listed for this step.
4. (GlcN)1 (Ino(acyl)-P)1 <=> (GlcN)1 (Ino(acyl)-P)1 (Man)1. Dolichyl phosphate D-mannose + G00145 <=> Dolichyl phosphate + G00146 (R05919, EC 2.4.1.-). Catalysed by GPI mannosyltransferase 1 subunit M: pigm (133470344); GPI mannosyltransferase 1 subunit X: pigx (133480926).
5. (GlcN)1 (Ino(acyl)-P)1 (Man)1 <=> (GlcN)1 (Ino(acyl)-P)1 (Man)2. G00146 + Dolichyl phosphate D-mannose <=> G13128 + Dolichyl phosphate (R12350, EC 2.4.1.-). Catalysed by GPI mannosyltransferase 2: pigv (133479336).
6. (GlcN)1 (Ino(acyl)-P)1 (Man)2 <=> (GlcN)1 (Ino(acyl)-P)1 (Man)2 (EtN)1 (P)1. G13128 + Phosphatidylethanolamine <=> G00148 + 1,2-Diacyl-sn-glycerol (R12351, EC 2.7.-.-). Catalysed by GPI ethanolamine phosphate transferase 1: pign (133470015).
7. (GlcN)1 (Ino(acyl)-P)1 (Man)2 (EtN)1 (P)1 <=> (GlcN)1 (Ino(acyl)-P)1 (Man)3 (EtN)1 (P)1. Dolichyl phosphate D-mannose + G00148 <=> Dolichyl phosphate + G00149 (R05922, EC 2.4.1.-). Catalysed by GPI mannosyltransferase 3: 133469420.
8. (GlcN)1 (Ino(acyl)-P)1 (Man)3 (EtN)1 (P)1 <=> (GlcN)1 (Ino(acyl)-P)1 (Man)3 (EtN)2 (P)2. Phosphatidylethanolamine + G00149 <=> 1,2-Diacyl-sn-glycerol + G13044 (R08107, EC 2.7.-.-). Catalysed by GPI ethanolamine phosphate transferase 2/3 subunit F: pigf (133469158); GPI ethanolamine phosphate transferase 3 subunit O: pigo (133490363).
9. (GlcN)1 (Ino(acyl)-P)1 (Man)3 (EtN)2 (P)2 <=> (GlcN)1 (Ino(acyl)-P)1 (Man)3 (EtN)3 (P)3. Phosphatidylethanolamine + G13044 <=> 1,2-Diacyl-sn-glycerol + G13152 (R12702, EC 2.7.-.-). Catalysed by GPI ethanolamine phosphate transferase 2/3 subunit F: pigf; ethanolamine phosphate transferase 2 subunit G: pigg (133484389).

Heme biosynthesis, plants and bacteria, glutamate => heme (module M00121, partly present):
1. L-Glutamate <=> L-Glutamyl-tRNA(Glu). tRNA(Glu) + L-Glutamate + ATP <=> L-Glutamyl-tRNA(Glu) + Diphosphate + AMP (R05578, EC 6.1.1.17). Catalysed by glutamyl-tRNA synthetase: ears2 (133477260); bifunctional glutamyl/prolyl-tRNA synthetase: eprs1 (133473851).
2. L-Glutamyl-tRNA(Glu) <=> (S)-4-Amino-5-oxopentanoate. Reaction R04109. No gene is listed for this step.
3. (S)-4-Amino-5-oxopentanoate <=> 5-Aminolevulinate. Reaction R02272. No gene is listed for this step.
4. 5-Aminolevulinate <=> Porphobilinogen. 2 5-Aminolevulinate <=> Porphobilinogen + 2 H2O (R00036, EC 4.2.1.24). Catalysed by porphobilinogen synthase: alad (133489955).
5. Porphobilinogen <=> Hydroxymethylbilane. 4 Porphobilinogen + H2O <=> Hydroxymethylbilane + 4 Ammonia (R00084, EC 2.5.1.61). Catalysed by hydroxymethylbilane synthase: 133482427.
6. Hydroxymethylbilane <=> Uroporphyrinogen III. Reaction R03165. No gene is listed for this step.
7. Uroporphyrinogen III <=> Coproporphyrinogen III. Uroporphyrinogen III <=> Coproporphyrinogen III + 4 CO2 (R03197, EC 4.1.1.37). Catalysed by uroporphyrinogen decarboxylase: urod (133488589).
8. Coproporphyrinogen III <=> Protoporphyrinogen IX. Coproporphyrinogen III + Oxygen <=> Protoporphyrinogen IX + 2 CO2 + 2 H2O (R03220, EC 1.3.3.3). Catalysed by coproporphyrinogen III oxidase: cpox (133480822).
9. Protoporphyrinogen IX <=> Protoporphyrin. Protoporphyrinogen IX + 3 Oxygen <=> Protoporphyrin + 3 Hydrogen peroxide (R03222, EC 1.3.3.4). Catalysed by protoporphyrinogen/coproporphyrinogen III oxidase: ppox (133479974).
10. Protoporphyrin <=> Heme. Protoporphyrin + Fe2+ <=> Heme + 2 H+ (R00310, EC 4.98.1.1). Catalysed by protoporphyrin/coproporphyrin ferrochelatase: fech (133490352).

De novo pyrimidine biosynthesis, glutamine (+ PRPP) => UMP (module M00051, partly present):
1. L-Glutamine <=> Carbamoyl phosphate. 2 ATP + L-Glutamine + HCO3- + H2O <=> 2 ADP + Orthophosphate + L-Glutamate + Carbamoyl phosphate (R00575, EC 6.3.5.5). Catalysed by carbamoyl-phosphate synthase / aspartate carbamoyltransferase / dihydroorotase: cad (133468452).
2. Carbamoyl phosphate <=> N-Carbamoyl-L-aspartate. Carbamoyl phosphate + L-Aspartate <=> Orthophosphate + N-Carbamoyl-L-aspartate (R01397, EC 2.1.3.2). Catalysed by carbamoyl-phosphate synthase / aspartate carbamoyltransferase / dihydroorotase: cad.
3. N-Carbamoyl-L-aspartate <=> (S)-Dihydroorotate. (S)-Dihydroorotate + H2O <=> N-Carbamoyl-L-aspartate (R01993, EC 3.5.2.3). Catalysed by carbamoyl-phosphate synthase / aspartate carbamoyltransferase / dihydroorotase: cad.
4. (S)-Dihydroorotate <=> Orotate. (S)-Dihydroorotate + Quinone <=> Orotate + Hydroquinone (R01868, EC 1.3.5.2). Catalysed by dihydroorotate dehydrogenase: dhodh (133472855).
5. Orotate + 5-Phospho-alpha-D-ribose 1-diphosphate <=> Orotidine 5'-phosphate. Orotidine 5'-phosphate + Diphosphate <=> Orotate + 5-Phospho-alpha-D-ribose 1-diphosphate (R01870, EC 2.4.2.10). Catalysed by uridine monophosphate synthetase: umps (133486960).
6. Orotidine 5'-phosphate <=> UMP. Orotidine 5'-phosphate <=> UMP + CO2 (R00965, EC 4.1.1.23). Catalysed by uridine monophosphate synthetase: umps.

Malonate semialdehyde pathway, propanoyl-CoA => acetyl-CoA (module M00013, partly present):
1. Propanoyl-CoA <=> Propenoyl-CoA. Electron-transferring flavoprotein + Propanoyl-CoA <=> Reduced electron-transferring flavoprotein + Propenoyl-CoA (R04432, EC 1.3.8.1). Catalysed by butyryl-CoA dehydrogenase: acads. Alternatively: Propanoyl-CoA + Oxygen <=> Propenoyl-CoA + Hydrogen peroxide (R12356, EC 1.3.3.6). Catalysed by acyl-CoA oxidase: acox3, acox1.
2. Propenoyl-CoA <=> 3-Hydroxypropionyl-CoA. 3-Hydroxypropionyl-CoA <=> Propenoyl-CoA + H2O (R03045, EC 4.2.1.17). Catalysed by enoyl-CoA hydratase: echs1; enoyl-CoA hydratase / 3-hydroxyacyl-CoA dehydrogenase / 3,2-trans-enoyl-CoA isomerase: ehhadh; enoyl-CoA hydratase / long-chain 3-hydroxyacyl-CoA dehydrogenase: hadhaa, hadhab.
3. 3-Hydroxypropionyl-CoA <=> 3-Hydroxypropanoate. 3-Hydroxypropanoate + CoA <=> 3-Hydroxypropionyl-CoA + H2O (R03158, EC 3.1.2.4). Catalysed by 3-hydroxyisobutyryl-CoA hydrolase: hibch (133486840).
4. 3-Hydroxypropanoate <=> 3-Oxopropanoate. Reaction R01608. No gene is listed for this step.
5. 3-Oxopropanoate <=> Acetyl-CoA. 3-Oxopropanoate + CoA + NAD+ <=> Acetyl-CoA + CO2 + NADH + H+ (R00705, EC 1.2.1.18, 1.2.1.27). Catalysed by malonate-semialdehyde dehydrogenase (acetylating) / methylmalonate-semialdehyde dehydrogenase: 133467937, aldh6a1 (133487369). Alternatively: 3-Oxopropanoate + CoA + NADP+ <=> Acetyl-CoA + CO2 + NADPH + H+ (R00706, EC 1.2.1.18). Catalysed by malonate-semialdehyde dehydrogenase (acetylating) / methylmalonate-semialdehyde dehydrogenase: 133467937, aldh6a1.

C19-Steroid hormone biosynthesis (androgen backdoor pathway), pregnenolone => androsterone => dihydrotestosterone (module M00977, partly present):
1. Pregnenolone <=> 17alpha-Hydroxypregnenolone. Reaction R03783 (133472952, cyp17a1), as in step 1 of module M00110.
2. 17alpha-Hydroxypregnenolone <=> 17alpha-Hydroxyprogesterone. 17alpha-Hydroxypregnenolone + NAD+ <=> 17alpha-Hydroxyprogesterone + NADH + H+ (R03327, EC 1.1.1.145, 5.3.3.1). Catalysed by 3beta-hydroxy-Delta5-steroid dehydrogenase / steroid Delta-isomerase: hsd3b1.
3. 17alpha-Hydroxyprogesterone <=> 5alpha-Pregnan-17alpha-ol-3,20-dione. 5alpha-Pregnan-17alpha-ol-3,20-dione + NADP+ <=> 17alpha-Hydroxyprogesterone + NADPH + H+ (R13215, EC 1.3.1.22). Catalysed by 3-oxo-5-alpha-steroid 4-dehydrogenase 1: srd5a1.
4. 5alpha-Pregnan-17alpha-ol-3,20-dione <=> 5alpha-Pregnane-3alpha,17alpha-diol-20-one. Reaction R13216 or R13217. No gene is listed for this step.
5. 5alpha-Pregnane-3alpha,17alpha-diol-20-one <=> Androsterone. 5alpha-Pregnane-3alpha,17alpha-diol-20-one + [Reduced NADPH---hemoprotein reductase] + Oxygen <=> Androsterone + Acetate + [Oxidized NADPH---hemoprotein reductase] + H2O (R13218, EC 1.14.14.32). Catalysed by steroid 17alpha-monooxygenase / 17alpha-hydroxyprogesterone deacetylase: 133472952, cyp17a1.
6. Androsterone <=> Androstan-3alpha,17beta-diol. Androsterone + NADPH + H+ <=> Androstan-3alpha,17beta-diol + NADP+ (R13219, EC 1.1.1.64). Catalysed by testosterone 17beta-dehydrogenase (NADP+): hsd17b3.
7. Androstan-3alpha,17beta-diol <=> Dihydrotestosterone. Androstan-3alpha,17beta-diol + NAD+ <=> Dihydrotestosterone + NADH + H+ (R04330, EC 1.1.1.-). Catalysed by 11-cis-retinol dehydrogenase / 3alpha-hydroxysteroid dehydrogenase: rdh5 (133484216).

O-glycan biosynthesis, mucin type core (module M00056, partly present):
1. [Protein]-L-serine + UDP-N-acetyl-D-galactosamine <=> Tn antigen. UDP-N-acetyl-D-galactosamine + [Protein]-L-serine <=> UDP + Tn antigen (R05907, EC 2.4.1.41). Catalysed by polypeptide N-acetylgalactosaminyltransferase: 133467270, 133467463, galnt18b (133468141), galnt14 (133468440), galnt11 (133470585), galnt4 (133471004), galnt12 (133471005), 133471366, galnt2 (133474321), galnt9 (133474662), galnt7 (133477297), 133477424, 133477737, galnt1 (133479072), 133482122, 133482123, 133484942, galnt3 (133486758), 133486775, galnt13 (133486865), galnt16 (133487897).
2. Tn antigen <=> Thomsen-Friedenreich antigen. UDP-D-galactose + Tn antigen <=> UDP + Thomsen-Friedenreich antigen (R05908, EC 2.4.1.122). Catalysed by glycoprotein-N-acetylgalactosamine 3-beta-galactosyltransferase: c1galt1a (133471419), c1galt1lb (133483745); C1GALT1-specific chaperone 1: c1galt1c1 (133484289).
3. Thomsen-Friedenreich antigen <=> (Gal)1 (GalNAc)1 (GlcNAc)1 (Ser/Thr)1. UDP-N-acetyl-D-glucosamine + Thomsen-Friedenreich antigen <=> UDP + G00025 (R05912, EC 2.4.1.102). Catalysed by beta-1,3-galactosyl-O-glycosyl-glycoprotein beta-1,6-N-acetylglucosaminyltransferase: 133474958; N-acetylglucosaminyltransferase 3, mucin type: gcnt3 (133478410); beta-1,6-N-acetylglucosaminyltransferase 4: gcnt4a (133475451).
4. From the product of step 1: Tn antigen <=> (GalNAc)1 (GlcNAc)1 (Ser/Thr)1. Reaction R05909. No gene is listed for this step.
5. (GalNAc)1 (GlcNAc)1 (Ser/Thr)1 <=> (GalNAc)1 (GlcNAc)2 (Ser/Thr)1. UDP-N-acetyl-D-glucosamine + G00028 <=> UDP + G00029 (R05915, EC 2.4.1.148). Catalysed by N-acetylglucosaminyltransferase 3, mucin type: gcnt3.
6. From the product of step 1: Tn antigen <=> (GalNAc)1 (GlcNAc)1 (Ser/Thr)1. UDP-N-acetyl-D-glucosamine + Tn antigen <=> UDP + G00031 (R05910, EC 2.4.1.102). Catalysed by beta-1,3-galactosyl-O-glycosyl-glycoprotein beta-1,6-N-acetylglucosaminyltransferase: 133474958.

NAD biosynthesis, aspartate => quinolinate => NAD (module M00115, partly present):
1. L-Aspartate <=> Iminoaspartate. L-Aspartate + NAD+ <=> Iminoaspartate + NADH + H+ (R07410, EC 1.4.1.21). Catalysed by aspartate dehydrogenase: aspdh (133465586). Alternatively: L-Aspartate + NADP+ <=> Iminoaspartate + NADPH + H+ (R07407, EC 1.4.1.21). Catalysed by aspartate dehydrogenase: aspdh.
2. Iminoaspartate <=> Quinolinate. Reaction R04292. No gene is listed for this step.
3. Quinolinate <=> Nicotinate D-ribonucleotide. Reaction R03348 (133477460), as in step 7 of module M00912.
4. Nicotinate D-ribonucleotide <=> Deamino-NAD+. Reaction R03005 (nmnat1, nmnat2, nmnat3), as in step 8 of module M00912.
5. Deamino-NAD+ <=> NAD+. Reaction R00257 (nadsyn1), as in step 9 of module M00912.

Purine degradation, xanthine => urea (module M00546, partly present):
1. Xanthine <=> Urate. Reaction R02103 (xdh), as in step 7 of module M00958. Alternatively: Reaction R02107 (xdh), as in step 7 of module M00958.
2. Urate <=> 5-Hydroxyisourate. Urate + Oxygen + H2O <=> 5-Hydroxyisourate + Hydrogen peroxide (R02106, EC 1.7.3.3). Catalysed by urate oxidase: uox (133481441).
3. 5-Hydroxyisourate <=> 5-Hydroxy-2-oxo-4-ureido-2,5-dihydro-1H-imidazole-5-carboxylate. 5-Hydroxyisourate + H2O <=> 5-Hydroxy-2-oxo-4-ureido-2,5-dihydro-1H-imidazole-5-carboxylate (R06601, EC 3.5.2.17). Catalysed by 5-hydroxyisourate hydrolase: uraha (133474408).
4. 5-Hydroxy-2-oxo-4-ureido-2,5-dihydro-1H-imidazole-5-carboxylate <=> (S)-Allantoin. Reaction R06604. No gene is listed for this step.
5. (S)-Allantoin <=> Allantoate. (S)-Allantoin + H2O <=> Allantoate (R02425, EC 3.5.2.5). Catalysed by allantoinase: zgc:103559 (133481150).
6. Allantoate <=> Urea. Reaction R02422. No gene is listed for this step.

Heme biosynthesis, bacteria, glutamyl-tRNA => coproporphyrin III => heme (module M00926, partly present):
1. L-Glutamyl-tRNA(Glu) <=> (S)-4-Amino-5-oxopentanoate. Reaction R04109. No gene is listed for this step.
2. (S)-4-Amino-5-oxopentanoate <=> 5-Aminolevulinate. Reaction R02272. No gene is listed for this step.
3. 5-Aminolevulinate <=> Porphobilinogen. Reaction R00036 (alad), as in step 4 of module M00121.
4. Porphobilinogen <=> Hydroxymethylbilane. Reaction R00084 (133482427), as in step 5 of module M00121.
5. Hydroxymethylbilane <=> Uroporphyrinogen III. Reaction R03165. No gene is listed for this step.
6. Uroporphyrinogen III <=> Coproporphyrinogen III. Reaction R03197 (urod), as in step 7 of module M00121.
7. Coproporphyrinogen III <=> Coproporphyrin III. Coproporphyrinogen III + 3 Oxygen <=> Coproporphyrin III + 3 Hydrogen peroxide (R04178, EC 1.3.3.15). Catalysed by protoporphyrinogen/coproporphyrinogen III oxidase: ppox.
8. Coproporphyrin III <=> Fe-coproporphyrin III. Fe-coproporphyrin III + 2 H+ <=> Coproporphyrin III + Fe2+ (R11329, EC 4.99.1.9). Catalysed by protoporphyrin/coproporphyrin ferrochelatase: fech.
9. Fe-coproporphyrin III <=> Heme. Reaction R11522. No gene is listed for this step.

Lipoic acid biosynthesis, plants and bacteria, octanoyl-ACP => dihydrolipoyl-E2/H (module M00881, partly present):
1. Octanoyl-[acp] <=> [Lipoyl-carrier protein E2]-N6-octanoyl-L-lysine. Octanoyl-[acp] + Lipoyl-carrier protein E2 <=> [Lipoyl-carrier protein E2]-N6-octanoyl-L-lysine + Acyl-carrier protein (R12427, EC 2.3.1.181). Catalysed by lipoyltransferase 1: lipt1.
2. [Lipoyl-carrier protein E2]-N6-octanoyl-L-lysine <=> Enzyme N6-(dihydrolipoyl)lysine. [Lipoyl-carrier protein E2]-N6-octanoyl-L-lysine + [Fe-S] cluster scaffold protein carrying a [4Fe-4S]2+ cluster + 2 S-Adenosyl-L-methionine + 2 Reduced [2Fe-2S] ferredoxin + 8 H+ <=> Enzyme N6-(dihydrolipoyl)lysine + [Fe-S] cluster scaffold protein + 2 Hydrogen sulfide + 4 Fe2+ + 2 L-Methionine + 2 5'-Deoxyadenosine + 2 Oxidized [2Fe-2S] ferredoxin (R12423, EC 2.8.1.8). Catalysed by lipoyl synthase: lias.
3. From the substrate of step 1: Octanoyl-[acp] <=> [Glycine cleavage system H]-N6-octanoyl-L-lysine. Reaction R12428 (lipt2), as in step 1 of module M00883.
4. [Glycine cleavage system H]-N6-octanoyl-L-lysine <=> Dihydrolipoylprotein. Reaction R12424 (lias), as in step 2 of module M00883.

Betaine degradation, bacteria, betaine => pyruvate (module M00975, partly present):
1. Betaine <=> N,N-Dimethylglycine. Reaction R13016. No gene is listed for this step.
2. N,N-Dimethylglycine <=> Sarcosine. Reaction R01565 (dmgdh), as in step 2 of module M00974.
3. Sarcosine <=> Glycine. Sarcosine + H2O + Oxygen <=> Glycine + Formaldehyde + Hydrogen peroxide (R00610, EC 1.5.3.1). Catalysed by sarcosine oxidase / L-pipecolate oxidase: pipox (133482078).
4. Glycine <=> L-Serine. Reaction R00945 (133465721, cpsf4, shmt2), as in step 1 of module M00141.
5. L-Serine <=> Pyruvate. L-Serine <=> Pyruvate + Ammonia (R00220, EC 4.3.1.17, 4.3.1.19). Catalysed by threonine dehydratase: 133485472; L-serine/L-threonine ammonia-lyase: sdsl (133487922).

Histidine degradation, histidine => N-formiminoglutamate => glutamate (module M00045, partly present):
1. L-Histidine <=> Urocanate. L-Histidine <=> Urocanate + Ammonia (R01168, EC 4.3.1.3). Catalysed by histidine ammonia-lyase: 133471606, hal (133478401).
2. Urocanate <=> 4-Imidazolone-5-propanoate. 4-Imidazolone-5-propanoate <=> Urocanate + H2O (R02914, EC 4.2.1.49). Catalysed by urocanate hydratase: uroc1 (133483278).
3. 4-Imidazolone-5-propanoate <=> N-Formimino-L-glutamate. Reaction R02288. No gene is listed for this step.
4. N-Formimino-L-glutamate <=> N-Formyl-L-glutamate. Reaction R02286. No gene is listed for this step.
5. N-Formyl-L-glutamate <=> L-Glutamate. Reaction R00525. No gene is listed for this step.
  Alternative to steps 4-5: N-Formimino-L-glutamate <=> L-Glutamate. 5-Formiminotetrahydrofolate + L-Glutamate <=> Tetrahydrofolate + N-Formimino-L-glutamate (R02287, EC 2.1.2.5). Catalysed by glutamate formiminotransferase / formiminotetrahydrofolate cyclodeaminase: ftcd (133484356).

Galactose degradation, Leloir pathway, galactose => alpha-D-glucose-1P (module M00632, partly present):
1. D-Galactose <=> alpha-D-Galactose (R10619, EC 5.1.3.3). Catalysed by aldose 1-epimerase: galm (133485809).
2. alpha-D-Galactose <=> alpha-D-Galactose 1-phosphate. Reaction R01092. No gene is listed for this step.
3. alpha-D-Galactose 1-phosphate + UDP-glucose <=> UDP-alpha-D-galactose + D-Glucose 1-phosphate. UDP-glucose + alpha-D-Galactose 1-phosphate <=> D-Glucose 1-phosphate + UDP-alpha-D-galactose (R00955, EC 2.7.7.12). Catalysed by UDPglucose--hexose-1-phosphate uridylyltransferase: galt (133489963).
4. UDP-alpha-D-galactose <=> UDP-glucose. UDP-glucose <=> UDP-alpha-D-galactose (R00291, EC 5.1.3.2). Catalysed by UDP-glucose 4-epimerase: gale (133488041).

C21-Steroid hormone biosynthesis, progesterone => corticosterone/aldosterone (module M00108, partly present):
1. Progesterone <=> 11-Deoxycorticosterone. Progesterone + [Reduced NADPH---hemoprotein reductase] + Oxygen <=> 11-Deoxycorticosterone + [Oxidized NADPH---hemoprotein reductase] + H2O (R02213, EC 1.14.14.16). Catalysed by steroid 21-monooxygenase: cyp21a2.
2. 11-Deoxycorticosterone <=> Corticosterone. 11-Deoxycorticosterone + 2 Reduced ferredoxin + Oxygen + 2 H+ <=> Corticosterone + 2 Oxidized ferredoxin + H2O (R03851, EC 1.14.15.4). Catalysed by steroid 11beta-monooxygenase: 133479217.
3. Corticosterone <=> 18-Hydroxycorticosterone. Reaction R03262. No gene is listed for this step.
4. 18-Hydroxycorticosterone <=> Aldosterone. Reaction R03263. No gene is listed for this step.

Conjugated bile acid biosynthesis, cholate => taurocholate/glycocholate (module M00106, partly present):
1. Cholic acid <=> Choloyl-CoA. Reaction R02794. No gene is listed for this step.
2. Choloyl-CoA <=> Taurocholate. Choloyl-CoA + Taurine <=> CoA + Taurocholate (R03720, EC 2.3.1.65). Catalysed by bile acid-CoA:amino acid N-acyltransferase: 133483319.
3. From the product of step 1: Choloyl-CoA <=> Glycocholate. Choloyl-CoA + Glycine <=> CoA + Glycocholate (R03718, EC 2.3.1.65). Catalysed by bile acid-CoA:amino acid N-acyltransferase: 133483319.

Phosphatidylethanolamine (PE) biosynthesis, PA => PS => PE (module M00093, partly present):
1. Phosphatidate <=> CDP-diacylglycerol. CTP + Phosphatidate <=> Diphosphate + CDP-diacylglycerol (R01799, EC 2.7.7.41). Catalysed by phosphatidate cytidylyltransferase: cds2 (133474704), cds1 (133474840).
2. CDP-diacylglycerol <=> Phosphatidylserine. Reaction R01800. No gene is listed for this step.
3. Phosphatidylserine <=> Phosphatidylethanolamine. Phosphatidylserine <=> Phosphatidylethanolamine + CO2 (R02055, EC 4.1.1.65). Catalysed by phosphatidylserine decarboxylase: pisd (133490286).

UDP-GlcA biosynthesis, myo-inositol => GlcA => UDP-GlcA (module M00994, partly present):
1. myo-Inositol <=> D-Glucuronate. myo-Inositol + Oxygen <=> D-Glucuronate + H2O (R01184, EC 1.13.99.1). Catalysed by inositol oxygenase: miox (133478315).
2. D-Glucuronate <=> D-Glucuronate 1-phosphate. ATP + D-Glucuronate <=> ADP + D-Glucuronate 1-phosphate (R01476, EC 2.7.1.43). Catalysed by glucuronokinase: gkup (133482425).
3. D-Glucuronate 1-phosphate <=> UDP-glucuronate. Reaction R01381. No gene is listed for this step.

Further reactions:
  Obtusifoliol <=> 4alpha-Methyl-5alpha-ergosta-8,14,24(28)-trien-3beta-ol. Obtusifoliol + 3 [Reduced NADPH---hemoprotein reductase] + 3 Oxygen <=> 4alpha-Methyl-5alpha-ergosta-8,14,24(28)-trien-3beta-ol + Formate + 3 [Oxidized NADPH---hemoprotein reductase] + 4 H2O (R05731, EC 1.14.14.154). Catalysed by sterol 14alpha-demethylase: cyp51a1.
  4alpha-Methyl-5alpha-ergosta-8,14,24(28)-trien-3beta-ol <=> 4alpha-Methylfecosterol. 4alpha-Methyl-5alpha-ergosta-8,14,24(28)-trien-3beta-ol + NADPH + H+ <=> 4alpha-Methylfecosterol + NADP+ (R07483, EC 1.3.1.70). Catalysed by Delta14-sterol reductase: tm7sf2.
  4alpha-Methylfecosterol <=> 24-Methylenelophenol (R07484, EC 5.3.3.5). Catalysed by cholestenol Delta-isomerase: ebp.
  Delta7-Avenasterol <=> 5-Dehydroavenasterol. Delta7-Avenasterol + 2 Ferrocytochrome b5 + Oxygen + 2 H+ <=> 5-Dehydroavenasterol + 2 Ferricytochrome b5 + 2 H2O (R07486, EC 1.14.19.20). Catalysed by Delta7-sterol 5-desaturase: 133466928, 133478651.
  5-Dehydroavenasterol <=> Isofucosterol (R07487, EC 1.3.1.21). Catalysed by 7-dehydrocholesterol reductase: dhcr7.
  Isofucosterol <=> beta-Sitosterol. Isofucosterol + NADPH + H+ <=> beta-Sitosterol + NADP+ (R07488, EC 1.3.1.-). Catalysed by Delta24-sterol reductase: dhcr24.
  Episterol <=> 5-Dehydroepisterol. Episterol + 2 Ferrocytochrome b5 + Oxygen + 2 H+ <=> 5-Dehydroepisterol + 2 Ferricytochrome b5 + 2 H2O (R07491, EC 1.14.19.20). Catalysed by Delta7-sterol 5-desaturase: 133466928, 133478651.
  5-Dehydroepisterol <=> 24-Methylenecholesterol (R07492, EC 1.3.1.21). Catalysed by 7-dehydrocholesterol reductase: dhcr7.
  24-Methylenecholesterol <=> Campesterol. 24-Methylenecholesterol + NADPH + H+ <=> Campesterol + NADP+ (R07493, EC 1.3.1.-). Catalysed by Delta24-sterol reductase: dhcr24.
  (3S)-Citramalyl-CoA <=> Acetyl-CoA + Pyruvate (R00237, EC 4.1.3.25). Catalysed by (S)-citramalyl-CoA lyase: clybl (133486928).
  OPC8-CoA <=> trans-2-Enoyl-OPC8-CoA. OPC8-CoA + FAD <=> trans-2-Enoyl-OPC8-CoA + FADH2 (R07888, EC 1.3.3.6). Catalysed by acyl-CoA oxidase: acox3, acox1.
  3-Oxo-OPC8-CoA <=> OPC6-CoA. OPC6-CoA + Acetyl-CoA <=> CoA + 3-Oxo-OPC8-CoA (R07891, EC 2.3.1.16). Catalysed by acetyl-CoA acyltransferase 1: acaa1.
  OPC6-CoA <=> trans-2-Enoyl-OPC6-CoA. OPC6-CoA + FAD <=> trans-2-Enoyl-OPC6-CoA + FADH2 (R07892, EC 1.3.3.6). Catalysed by acyl-CoA oxidase: acox3, acox1.
  3-Oxo-OPC6-CoA <=> OPC4-CoA. OPC4-CoA + Acetyl-CoA <=> CoA + 3-Oxo-OPC6-CoA (R07895, EC 2.3.1.16). Catalysed by acetyl-CoA acyltransferase 1: acaa1.
  OPC4-CoA <=> trans-2-Enoyl-OPC4-CoA. OPC4-CoA + FAD <=> trans-2-Enoyl-OPC4-CoA + FADH2 (R07896, EC 1.3.3.6). Catalysed by acyl-CoA oxidase: acox3, acox1.
  3-Oxo-OPC4-CoA <=> (+)-7-Isojasmonic acid CoA. (+)-7-Isojasmonic acid CoA + Acetyl-CoA <=> CoA + 3-Oxo-OPC4-CoA (R07899, EC 2.3.1.16). Catalysed by acetyl-CoA acyltransferase 1: acaa1.
  Pyruvate <=> Oxaloacetate. ATP + Pyruvate + HCO3- <=> ADP + Orthophosphate + Oxaloacetate (R00344, EC 6.4.1.1). Catalysed by pyruvate carboxylase: 133472427.
  Citrate <=> Acetyl-CoA. ATP + Citrate + CoA <=> ADP + Orthophosphate + Acetyl-CoA + Oxaloacetate (R00352, EC 2.3.3.8). Catalysed by ATP citrate (pro-S)-lyase: aclya (133466357), aclyb (133469046).
  (2S)-Ethylmalonyl-CoA <=> (2R)-Ethylmalonyl-CoA (R09979, EC 5.1.99.1). Catalysed by methylmalonyl-CoA/ethylmalonyl-CoA epimerase: mcee.
  2-Oxoglutarate <=> L-Glutamate. L-Glutamate + NADP+ + H2O <=> 2-Oxoglutarate + Ammonia + NADPH + H+ (R00248, EC 1.4.1.3). Catalysed by glutamate dehydrogenase (NAD(P)+): glud1b (133469026), glud1a (133485716).
  D-Erythrose 4-phosphate + Glycerone phosphate <=> Sedoheptulose 1,7-bisphosphate. Sedoheptulose 1,7-bisphosphate <=> Glycerone phosphate + D-Erythrose 4-phosphate (R01829, EC 4.1.2.13). Catalysed by fructose-bisphosphate aldolase, class I: 133465632, aldocb, aldoab, aldoca, aldob.
  3-Methyl-2-oxobutanoic acid <=> L-Valine. L-Valine + 2-Oxoglutarate <=> 3-Methyl-2-oxobutanoic acid + L-Glutamate (R01214, EC 2.6.1.42). Catalysed by branched-chain amino acid aminotransferase: bcat2.
  (S)-3-Methyl-2-oxopentanoic acid <=> L-Isoleucine. L-Isoleucine + 2-Oxoglutarate <=> (S)-3-Methyl-2-oxopentanoic acid + L-Glutamate (R02199, EC 2.6.1.42). Catalysed by branched-chain amino acid aminotransferase: bcat2.
  L-Histidinol phosphate <=> L-Histidinol. L-Histidinol phosphate + H2O <=> L-Histidinol + Orthophosphate (R03013, EC 3.1.3.15). Catalysed by histidinol-phosphatase: 133488052.
  D-Glycerate <=> 2-Phospho-D-glycerate. D-Glycerate + ATP <=> 2-Phospho-D-glycerate + ADP (R08572, EC 2.7.1.165). Catalysed by glycerate 2-kinase: glyctk (133484235).
  Malonyl-[acp] methyl ester <=> 3-Ketoglutaryl-[acp] methyl ester. Malonyl-[acp] methyl ester + Malonyl-[acyl-carrier protein] <=> 3-Ketoglutaryl-[acp] methyl ester + CO2 + Acyl-carrier protein (R10115, EC 2.3.1.179). Catalysed by 3-oxoacyl-[acyl-carrier-protein] synthase II: oxsm.
  Glutaryl-[acp] methyl ester <=> 3-Ketopimeloyl-[acp] methyl ester. Glutaryl-[acp] methyl ester + Malonyl-[acyl-carrier protein] <=> 3-Ketopimeloyl-[acp] methyl ester + CO2 + Acyl-carrier protein (R10119, EC 2.3.1.179). Catalysed by 3-oxoacyl-[acyl-carrier-protein] synthase II: oxsm.
  Dodecanoyl-[acyl-carrier protein] <=> Dodecanoic acid. Dodecanoyl-[acyl-carrier protein] + H2O <=> Acyl-carrier protein + Dodecanoic acid (R04014, EC 3.1.2.21). Catalysed by medium-chain acyl-[acyl-carrier-protein] hydrolase: olah (133470835).
  Uridine <=> alpha-D-Ribose 1-phosphate. Uridine + Orthophosphate <=> Uracil + alpha-D-Ribose 1-phosphate (R01876, EC 2.4.2.3). Catalysed by uridine phosphorylase: upp1 (133479430), 133487001.
  Riboflavin <=> FMN. ATP + Riboflavin <=> ADP + FMN (R00549, EC 2.7.1.26). Catalysed by riboflavin kinase: rfk (133475324).
  FMN <=> FAD. ATP + FMN <=> Diphosphate + FAD (R00161, EC 2.7.7.2). Catalysed by FAD synthetase: flad1 (133479704).
  5-Methoxy-2-methyl-3-(all-trans-polyprenyl)benzene-1,4-diol <=> 3-Demethylubiquinol. 5-Methoxy-2-methyl-3-(all-trans-polyprenyl)benzene-1,4-diol + Reduced acceptor + Oxygen <=> 3-Demethylubiquinol + Acceptor + H2O (R12067, EC 1.14.99.60). Catalysed by 3-demethoxyubiquinol 3-hydroxylase: coq7.
  L-Cystathionine <=> L-Homocysteine. L-Cystathionine + H2O <=> L-Homocysteine + Ammonia + Pyruvate (R01286, EC 4.4.1.13). Catalysed by kynurenine---oxoglutarate transaminase / cysteine-S-conjugate beta-lyase / glutamine---phenylpyruvate transaminase: 133480684, 133480685, 133489808.
  L-Homocysteine <=> L-Methionine. 5-Methyltetrahydrofolate + L-Homocysteine <=> Tetrahydrofolate + L-Methionine (R00946, EC 2.1.1.13). Catalysed by 5-methyltetrahydrofolate--homocysteine methyltransferase: mtr (133469062).
  Cob(II)yrinate a,c diamide <=> Adenosyl cobyrinate a,c diamide. 2 ATP + 2 Cob(II)yrinate a,c diamide + [Reduced NADPH---hemoprotein reductase] <=> 2 Triphosphate + 2 Adenosyl cobyrinate a,c diamide + [Oxidized NADPH---hemoprotein reductase] (R12184, EC 2.5.1.17). Catalysed by cob(I)alamin adenosyltransferase: mmab (133475413).
  5-Carboxy-2-pentenoyl-CoA <=> (3S)-3-Hydroxyadipyl-CoA. 5-Carboxy-2-pentenoyl-CoA + H2O <=> (3S)-3-Hydroxyadipyl-CoA (R06942, EC 4.2.1.17). Catalysed by enoyl-CoA hydratase: echs1; enoyl-CoA hydratase / 3-hydroxyacyl-CoA dehydrogenase / 3,2-trans-enoyl-CoA isomerase: ehhadh; enoyl-CoA hydratase / long-chain 3-hydroxyacyl-CoA dehydrogenase: hadhaa, hadhab.
  (3S)-3-Hydroxyadipyl-CoA <=> 3-Oxoadipyl-CoA. (3S)-3-Hydroxyadipyl-CoA + NAD+ <=> 3-Oxoadipyl-CoA + NADH + H+ (R06941, EC 1.1.1.35). Catalysed by 3-hydroxyacyl-CoA dehydrogenase: hadh; enoyl-CoA hydratase / 3-hydroxyacyl-CoA dehydrogenase / 3,2-trans-enoyl-CoA isomerase: ehhadh.
  D-Fructose 6-phosphate <=> D-Mannose 6-phosphate. D-Mannose 6-phosphate <=> D-Fructose 6-phosphate (R00772, EC 5.3.1.8). Catalysed by mannose-6-phosphate isomerase: mpi (133477942).
  Oxaloacetate <=> L-Aspartate. L-Aspartate + 2-Oxoglutarate <=> Oxaloacetate + L-Glutamate (R00355, EC 2.6.1.1). Catalysed by aspartate aminotransferase, cytoplasmic: 133476780, got1; aspartate aminotransferase, mitochondrial: 133474421.
  Pyruvate <=> L-Alanine. L-Alanine + 2-Oxoglutarate <=> Pyruvate + L-Glutamate (R00258, EC 2.6.1.2). Catalysed by alanine transaminase: 133470093, 133488713, gpt (133489110).
  Glycine <=> 5-Aminolevulinate. Succinyl-CoA + Glycine <=> 5-Aminolevulinate + CoA + CO2 (R00830, EC 2.3.1.37). Catalysed by 5-aminolevulinate synthase: alas2 (133482618), alas1 (133483892).
  7,8-Dihydroneopterin 3'-triphosphate <=> 6-Carboxy-5,6,7,8-tetrahydropterin. 7,8-Dihydroneopterin 3'-triphosphate + H2O <=> 6-Carboxy-5,6,7,8-tetrahydropterin + Acetaldehyde + Triphosphate (R09959, EC 4.1.2.50). Catalysed by 6-pyruvoyltetrahydropterin/6-carboxytetrahydropterin synthase: pts.
  Acetate <=> Acetyl-CoA. ATP + Acetate + CoA <=> AMP + Diphosphate + Acetyl-CoA (R00235, EC 6.2.1.1). Catalysed by acetyl-CoA synthetase: acss1 (133467947), acss2 (133481949).
  2-Oxo-3-hydroxy-4-phosphobutanoate <=> O-Phospho-4-hydroxy-L-threonine. O-Phospho-4-hydroxy-L-threonine + 2-Oxoglutarate <=> 2-Oxo-3-hydroxy-4-phosphobutanoate + L-Glutamate (R05085, EC 2.6.1.52). Catalysed by phosphoserine aminotransferase: psat1.
  Pyridoxine phosphate <=> Pyridoxal phosphate. Pyridoxine phosphate + Oxygen <=> Hydrogen peroxide + Pyridoxal phosphate (R00278, EC 1.4.3.5). Catalysed by pyridoxamine 5'-phosphate oxidase: pnpo (133469557).
  Thiamin monophosphate <=> Thiamine. Thiamin monophosphate + H2O <=> Thiamine + Orthophosphate (R02135, EC 3.1.3.1, 3.1.3.2). Catalysed by alkaline phosphatase: 133480539, 133481319, alp3, alpl; low molecular weight phosphotyrosine protein phosphatase: acp1 (133468347).
  Thiamine <=> Thiamin diphosphate. ATP + Thiamine <=> AMP + Thiamin diphosphate (R00619, EC 2.7.6.2). Catalysed by thiamine pyrophosphokinase: tpk1 (133469964).
  L-Tryptophan <=> Tryptamine. L-Tryptophan <=> Tryptamine + CO2 (R00685, EC 4.1.1.105, 4.1.1.28). Catalysed by aromatic-L-amino-acid/L-tryptophan decarboxylase: ddc.
  2-trans,6-trans-Farnesal <=> Farnesoic acid. 2-trans,6-trans-Farnesal + NAD+ + H2O <=> Farnesoic acid + NADH + H+ (R08146, EC 1.2.1.3). Catalysed by aldehyde dehydrogenase (NAD+): aldh16a1, aldh3a2b, 133479626, 133482201.
  L-Threonine <=> 2-Oxobutanoate. L-Threonine <=> 2-Oxobutanoate + Ammonia (R00996, EC 4.3.1.19). Catalysed by threonine dehydratase: 133485472; L-serine/L-threonine ammonia-lyase: sdsl.
